AGORA2 Streptococcus nov ERR2221358: Pentose phosphate pathway
Organism: Streptococcus nov ERR2221358
17 reactions and 14 genes.

- ATP + 2-deoxy-D-ribose → 2-deoxy-D-ribose 5-phosphate(2-) + ADP + H+ in the cytosol. Deoxyribokinase (EC 2.7.1.15), encoded by ERR2221358.contigs.RAST.CDS.602. Rhea 30874; KEGG R02750; MetaNetX MNXR97781.
- 2-deoxy-D-ribose 5-phosphate(2-) ⇌ Acetaldehyde + Glyceraldehyde 3-phosphate in the cytosol. 2-Deoxy-D-ribose-5-phosphate acetaldehyde-lyase (EC 4.1.2.4), encoded by ERR2221358.contigs.RAST.CDS.202. MetaNetX MNXR50871.
- Glyceraldehyde 3-phosphate + Sedoheptulose 7-phosphate ⇌ D-Erythrose 4-phosphate + D-Fructose 6-phosphate in the cytosol. Transaldolase (EC 2.2.1.2), encoded by ERR2221358.contigs.RAST.CDS.877. KEGG R01827; MetaNetX MNXR104715.
- Sedoheptulose 1,7-bisphosphate ⇌ Dihydroxyacetone phosphate + D-Erythrose 4-phosphate in the cytosol. Sedoheptulose 1,7-bisphosphate D-glyceraldehyde-3-phosphate-lyase (EC 4.1.2.13), encoded by ERR2221358.contigs.RAST.CDS.922. MetaNetX MNXR2186.
- 2-Deoxy-D-ribose 1-phosphate ⇌ 2-deoxy-D-ribose 5-phosphate(2-) in the cytosol. 2-Deoxy-D-Ribose 1-Phosphate 1, 5-Phosphomutase Ec:5.4.2.7, encoded by ERR2221358.contigs.RAST.CDS.1701. MetaNetX MNXR4396.
- beta-D-glucose 6-phosphate + NADP+ ⇌ 6-phospho-D-glucono-1,5-lactone + H+ + NADPH in the cytosol. beta-D-Glucose-6-phosphateNADP+ 1-oxoreductase (EC 1.1.1.49), encoded by ERR2221358.contigs.RAST.CDS.781. MetaNetX MNXR2456.
- 6-phospho-D-glucono-1,5-lactone + H2O → 6-Phospho-D-gluconate + H+ in the cytosol. 6-Phosphogluconolactonase (EC 3.1.1.31), encoded by ERR2221358.contigs.RAST.CDS.728. Rhea 12559; KEGG R02035; MetaNetX MNXR102539.
- 6-Phospho-D-gluconate + NADP+ → CO2 + NADPH + D-ribulose 5-phosphate(2-) in the cytosol. Phosphogluconate Dehydrogenase (EC 1.1.1.351, 1.1.1.44), encoded by ERR2221358.contigs.RAST.CDS.593. Rhea 10119; KEGG R01528; MetaNetX MNXR100389.
- D-ribulose 5-phosphate(2-) ⇌ D-xylulose 5-phosphate(2-) in the cytosol. Ribulose 5-Phosphate 3-Epimerase (EC 5.1.3.1), encoded by ERR2221358.contigs.RAST.CDS.640. KEGG R01529; MetaNetX MNXR104083.
- phosphate + D-xylulose 5-phosphate(2-) → Acetyl phosphate + Glyceraldehyde 3-phosphate + H2O in the cytosol. D-Xylulose 5-phosphate D-glyceraldehyde-3-phosphate-lyase (EC 4.1.2.22), encoded by ERR2221358.contigs.RAST.CDS.1290. MetaNetX MNXR79509.
- alpha-D-Ribose 5-phosphate ⇌ D-ribulose 5-phosphate(2-) in the cytosol. Ribose-5-Phosphate Isomerase (EC 5.3.1.6), encoded by ERR2221358.contigs.RAST.CDS.1700. MetaNetX MNXR104084.
- 6-Phospho-D-gluconate + NAD+ → CO2 + NADH + D-ribulose 5-phosphate(2-) in the cytosol. phosphogluconate dehydrogenase, NAD-dependent, encoded by ERR2221358.contigs.RAST.CDS.593. MetaNetX MNXR22552.
- D-Glucose 6-phosphate + NADP+ → 6-phospho-D-glucono-1,5-lactone + H+ + NADPH in the cytosol. glucose 6-phosphate dehydrogenase, encoded by ERR2221358.contigs.RAST.CDS.781.
- ATP + Sedoheptulose 7-phosphate → ADP + H+ + Sedoheptulose 1,7-bisphosphate in the cytosol. ATPSedoheptulose 7-phosphate 1-phosphotransferase (EC 2.7.1.11), encoded by ERR2221358.contigs.RAST.CDS.1555. MetaNetX MNXR4174.
- alpha-D-Ribose 1-phosphate ⇌ alpha-D-Ribose 5-phosphate in the cytosol. Phosphopentomutase (EC 5.4.2.-, 5.4.2.2, 5.4.2.7), encoded by ERR2221358.contigs.RAST.CDS.1701. MetaNetX MNXR103115.
- ATP + alpha-D-Ribose 5-phosphate ⇌ AMP + H+ + 5-Phospho-alpha-D-ribose 1-diphosphate in the cytosol. Phosphoribosylpyrophosphate Synthetase (EC 2.7.6.1), encoded by ERR2221358.contigs.RAST.CDS.1233 or ERR2221358.contigs.RAST.CDS.1756. MetaNetX MNXR103215.
- ATP + D-ribose → ADP + H+ + alpha-D-Ribose 5-phosphate in the cytosol. Ribokinase (EC 2.7.1.15), encoded by ERR2221358.contigs.RAST.CDS.602. MetaNetX MNXR103431.